Cardiolipin Biosynthesis CL(14:1(9Z)/14:1(9Z)/16:0/26:1(11Z)) (SMP0009746, PW010604)

Organism: Saccharomyces cerevisiae
Category: Metabolite Pathway / Metabolic

Reactions
1. Hydrogen Ion + Glycerone phosphate + NADPH => NADP + Glycerol 3-phosphate
2. (2E)-Hexadecenoyl-CoA + Glycerol 3-phosphate => Coenzyme A + 1-palmitoylglycerol 3-phosphate; enzyme: Glycerol-3-phosphate O-acyltransferase (GPT2, SCT1)
3. Palmityl-CoA + 1-palmitoylglycerol 3-phosphate => Coenzyme A + PA(14:1(9Z)/14:1(9Z)); enzyme: oleoyl-CoA: lysophosphatidate acyltransferase (LOA1, ALE1, TGL4, SLC1, TGL5)
4. Transport: PA(14:1(9Z)/14:1(9Z)) [Mitochondrial Outer Membrane] => PA(14:1(9Z)/14:1(9Z)) [Inner Membrane]; transporter: Ups1/Mdm35p heterodimer (UPS1, MDM35)
5. Transport: PA(14:1(9Z)/14:1(9Z)) [Endoplasmic Reticulum] => PA(14:1(9Z)/14:1(9Z)) [Mitochondrial Outer Membrane]; transporter: ERMES COMPLEX (MMM1, MDM12, MDM10, MDM34)
6. Cytidine triphosphate + Hydrogen Ion + PA(14:1(9Z)/14:1(9Z)) => CDP-DG(14:1(9Z)/14:1(9Z)) + Pyrophosphate; enzyme: Phosphatidate cytidylyltransferase (CDS1, TAM41); EC 2.7.7.41
7. CDP-DG(14:1(9Z)/14:1(9Z)) + Glycerol 3-phosphate => Cytidine monophosphate + PGP(16:0/16:0) + Hydrogen Ion; enzyme: CDP-diacylglycerol--glycerol-3-phosphate 3-phosphatidyltransferase (PGS1); EC 2.7.8.5
8. Water + PGP(16:0/16:0) => PG(16:0/16:0) + Phosphate; enzyme: Phosphatidylglycerophosphatase GEP4, mitochondrial (GEP4); EC 3.1.3.27
9. CDP-DG(16:0/26:1(11Z)) + PG(16:0/16:0) => Cytidine monophosphate + CL(14:1(9Z)/14:1(9Z)/16:0/26:1(11Z)) + Hydrogen Ion; enzyme: Cardiolipin synthase (CMP-forming) (CRD1); EC 2.7.8.41
10. CL(14:1(9Z)/14:1(9Z)/16:0/26:1(11Z)) => CL(14:1(9Z)/14:1(9Z)/16:0/26:1(11Z)) (the change is not specified)
11. CL(14:1(9Z)/14:1(9Z)/16:0/26:1(11Z)) => 1-MLCL(0:0/14:1(9Z)/14:1(9Z)/16:0); enzyme: lipase Cldp1 (CENPK1137D_3078)
12. 1-MLCL(0:0/14:1(9Z)/14:1(9Z)/16:0) => 2-MLCL(14:1(9Z)/14:1(9Z)/16:0/0:0)
13. 2-MLCL(14:1(9Z)/14:1(9Z)/16:0/0:0) => 2-MLCL(14:1(9Z)/14:1(9Z)/16:0/0:0) (the change is not specified)
14. 2-MLCL(14:1(9Z)/14:1(9Z)/16:0/0:0) => CL(14:1(9Z)/14:1(9Z)/16:0/26:1(11Z)); enzyme: transacylase Taz1p (CENPK1137D_1833)

Proteins
Glycerol-3-phosphate O-acyltransferase 2 (GPT2, P36148); Glycerol-3-phosphate O-acyltransferase 1 (SCT1, P32784); acyl-CoA:lyso-phospholipid acyltransferase (ALE1, Q08548); Probable 1-acyl-sn-glycerol-3-phosphate acyltransferase (SLC1, P33333); Lipase 4 (TGL4, P36165); Lysophosphatidic acid:oleoyl-CoA acyltransferase 1 (LOA1, Q06508); Lipase 5 (TGL5, Q12043); CDP-diacylglycerol--glycerol-3-phosphate 3-phosphatidyltransferase (PGS1, P25578); Phosphatidate cytidylyltransferase, mitochondrial (TAM41, P53230); Phosphatidylglycerophosphatase GEP4, mitochondrial (GEP4, P38812); Protein UPS1, mitochondrial (UPS1, Q05776); Mitochondrial distribution and morphology protein 34 (MDM34, P53083); Phosphatidate cytidylyltransferase (CDS1, P38221); Mitochondrial distribution and morphology protein 35 (MDM35, O60200); Maintenance of mitochondrial morphology protein 1 (MMM1, P41800); Mitochondrial distribution and morphology protein 10 (MDM10, P18409); Mitochondrial distribution and morphology protein 12 (MDM12, Q92328); Cardiolipin synthase (CMP-forming) (CRD1, Q07560); lipase Cldp1 (CENPK1137D_3078, N1P9W4); transacylase Taz1p (CENPK1137D_1833, N1NWI7)

Metabolites
(2E)-Hexadecenoyl-CoA; 1-MLCL(0:0/14:1(9Z)/14:1(9Z)/16:0); 1-palmitoylglycerol 3-phosphate; 2-MLCL(14:1(9Z)/14:1(9Z)/16:0/0:0); CDP-DG(14:1(9Z)/14:1(9Z)); CDP-DG(16:0/26:1(11Z)); CL(14:1(9Z)/14:1(9Z)/16:0/26:1(11Z)); Coenzyme A; Cytidine monophosphate; Cytidine triphosphate; Glycerol 3-phosphate; Glycerone phosphate; Hydrogen Ion; NADP; NADPH; PA(14:1(9Z)/14:1(9Z)); PG(16:0/16:0); PGP(16:0/16:0); Palmityl-CoA; Phosphate; Pyrophosphate; Water

Summary
The biosynthesis of cardiolipin (CL) begins in the endoplasmic reticulum. Glycerone phosphate interacts with an NADPH resulting in the release of NADP and glycerol 3-phosphate. Glycerol 3-phosphate reacts with glycerol-3-phosphate O-acyltransferase resulting in the release of 1-acyl-sn-glycerol 3-phosphate (lysophosphatidic acid or LysoPA). The resulting compound reacts with an acyl-CoA via lysophosphatidate acyltransferase, resulting in the release of a phosphatidic acid (PA or 1,2-diacyl-sn-glycerol 3-phosphate). Phosphatidic acid is transported to the mitochondrial outer membrane. Once in, it gets transported into the mitochondrial inner membrane. The phosphatidic acid reacts with cytidine triphosphate through a phosphatidate cytidyltransferase resulting in the release of a CDP-diacylglycerol (CDP-DG). The resulting compound reacts with a glycerol 3-phosphate through a CDP-diacylglycerol-glycerol-3-phosphate 3-phosphatidyltransferase resulting in the release of cytidine monophosphate and phosphatidylglycerophosphate (PGP). PGP reacts with phosphatidylglycerophosphatase GEP4 resulting in the release of phosphatidylglycerol (PG). PG reacts with a CDP-DG through a cardiolipin synthase resulting in the release of CL and cytidine monophosphate. Cardiolipin remodelling begins with the removal of an acyl chain to form 1-monolysocardiolipin (1-MLCL) via the lipase Cld1p. This is followed by the enzyme Taz1p transferring an acyl chain from a phospholipid (e.g. phosphatidylcholine) to reform cardiolipin.

References
PMID 8196651, PMID 7961476, PMID 15210723, PMID 7476212, PMID 8789261, PMID 9169874, PMID 11544256, PMID 8196765, PMID 24374639, PMID 7608137, PMID 1332308, PMID 8972579, PMID 8203164